# Sulfur metabolism - Escherichia coli O55:H7 RM12579 (EPEC)
KEGG pathway elr00920
Organism: Escherichia coli O55:H7 RM12579 (EPEC) (Prokaryotes > Bacteria > Enterobacteria > Escherichia)
The steps and any description are KEGG's general ones. This genome's genes are matched to them by orthology.
Only part of this genome's gene assignments is listed here.
Class: Metabolism > Energy metabolism

Sulfur is an essential element for life and the metabolism of organic sulfur compounds plays an important role in the global sulfur cycle. Sulfur occurs in various oxidation states ranging from +6 in sulfate to -2 in sulfide (H2S). Sulfate reduction can occur in both an energy consuming assimilatory pathway and an energy producing dissimilatory pathway. The assimilatory pathway, which is found in a wide range of organisms, produces reduced sulfur compounds for the biosynthesis of S-containing amino acids and does not lead to direct excretion of sulfide. In the dissimilatory pathway, which is restricted to obligatory anaerobic bacterial and archaeal lineages, sulfate (or sulfur) is the terminal electron acceptor of the respiratory chain producing large quantities of inorganic sulfide. Both pathways start from the activation of sulfate by reaction with ATP to form adenylyl sulfate (APS). In the assimilatory pathway APS is converted to 3'-phosphoadenylyl sulfate (PAPS) and then reduced to sulfite, and sulfite is further reduced to sulfide by the assimilatory sulfite reductase. In the dissimilatory pathway APS is directly reduced to sulfite, and sulfite is further reduced to sulfide by the dissimilatory sulfite reductase. The capacity for oxidation of sulfur is quite widespread among bacteria and archaea, comprising phototrophs and chemolithoautotrophs. The SOX (sulfur-oxidation) system is a well-known sulfur oxidation pathway and is found in both photosynthetic and non-photosynthetic sulfur-oxidizing bacteria. Green sulfur bacteria and purple sulfur bacteria carry out anoxygenic photosynthesis with reduced sulfur compounds such as sulfide and elemental sulfur, as well as thiosulfate (in some species with the SOX system), as the electron donor for photoautotrophic growth. In some chemolithoautotrophic sulfur oxidizers (such as Thiobacillus denitrificans), it has been suggested that dissimilatory sulfur reduction enzymes operate in the reverse direction, forming a sulfur oxidation pathway from sulfite to APS and then to sulfate.

## Assimilatory sulfate reduction, sulfate => H2S (module M00176, complete in this genome)
1. Sulfate <=> Adenylyl sulfate. ATP + Sulfate <=> Diphosphate + Adenylyl sulfate (R00529, EC 2.7.7.4). Catalysed by sulfate adenylyltransferase subunit 1: cysN (ECO55CA74_16185); sulfate adenylyltransferase subunit 2: ECO55CA74_16190.
2. Adenylyl sulfate => 3'-Phosphoadenylyl sulfate. ATP + Adenylyl sulfate <=> ADP + 3'-Phosphoadenylyl sulfate (R00509, EC 2.7.1.25). Catalysed by adenylylsulfate kinase: ECO55CA74_16180.
3. 3'-Phosphoadenylyl sulfate => Sulfite. Thioredoxin + 3'-Phosphoadenylyl sulfate <=> Thioredoxin disulfide + Sulfite + Adenosine 3',5'-bisphosphate (R02021, EC 1.8.4.8). Catalysed by phosphoadenosine phosphosulfate reductase: ECO55CA74_16245.
4. Sulfite <=> Hydrogen sulfide. Hydrogen sulfide + 3 NADP+ + 3 H2O <=> Sulfite + 3 NADPH + 3 H+ (R00858, EC 1.8.1.2). Catalysed by sulfite reductase (NADPH) flavoprotein alpha-component: cysJ (ECO55CA74_16255); sulfite reductase (NADPH) hemoprotein beta-component: ECO55CA74_16250.

## Cysteine biosynthesis, serine => cysteine (module M00021, complete in this genome)
1. L-Serine => O-Acetyl-L-serine. L-Serine + Acetyl-CoA <=> O-Acetyl-L-serine + CoA (R00586, EC 2.3.1.30). Catalysed by serine O-acetyltransferase: cysE (ECO55CA74_20830), ECO55CA74_26124.
2. O-Acetyl-L-serine + Hydrogen sulfide => L-Cysteine. O-Acetyl-L-serine + Hydrogen sulfide <=> L-Cysteine + Acetate (R00897, EC 2.5.1.47). Catalysed by cysteine synthase: ECO55CA74_14580.

## Further reactions
- 3'-Phosphoadenylyl sulfate => Adenylyl sulfate. 3'-Phosphoadenylyl sulfate + H2O <=> Adenylyl sulfate + Orthophosphate (R00508, EC 3.1.3.7). Catalysed by 3'(2'), 5'-bisphosphate nucleotidase: ECO55CA74_24180.
- O-Succinyl-L-homoserine + Hydrogen sulfide => Succinate + L-Homocysteine. O-Succinyl-L-homoserine + Hydrogen sulfide <=> L-Homocysteine + Succinate (R01288, EC 2.5.1.48). Catalysed by cystathionine gamma-synthase: ECO55CA74_22780.
- Dimethyl sulfoxide => Dimethyl sulfide. Dimethyl sulfide + Menaquinone + H2O <=> Dimethyl sulfoxide + Menaquinol (R09501, EC 1.8.5.3). Catalysed by anaerobic dimethyl sulfoxide reductase subunit A: ECO55CA74_05505; anaerobic dimethyl sulfoxide reductase subunit B: ECO55CA74_05510; anaerobic dimethyl sulfoxide reductase subunit C: ECO55CA74_05515.
- Thiosulfate => Sulfite. Thiosulfate + Cyanide ion <=> Sulfite + Thiocyanate (R01931, EC 2.8.1.1). Catalysed by thiosulfate/3-mercaptopyruvate sulfurtransferase: sseA (ECO55CA74_15095); thiosulfate sulfurtransferase: glpE (ECO55CA74_19690).
- Thiosulfate <=> Hydrogen sulfide + Sulfite. Thiosulfate + Menaquinol <=> Sulfite + Hydrogen sulfide + Menaquinone (R10149, EC 1.8.5.5). Catalysed by thiosulfate reductase cytochrome b subunit: ECO55CA74_10145.
- L-Homoserine => O-Succinyl-L-homoserine. Succinyl-CoA + L-Homoserine <=> CoA + O-Succinyl-L-homoserine (R01777, EC 2.3.1.46). Catalysed by homoserine O-succinyltransferase/O-acetyltransferase: ECO55CA74_23100.
- Taurine => Sulfite. Taurine + 2-Oxoglutarate + Oxygen <=> Sulfite + Aminoacetaldehyde + Succinate + CO2 (R05320, EC 1.14.11.17). Catalysed by taurine dioxygenase: tauD (ECO55CA74_02310).
- Alkanesulfonate => Sulfite. Alkanesulfonate + Reduced FMN + Oxygen <=> Aldehyde + FMN + Sulfite + H2O (R07210, EC 1.14.14.5). Catalysed by FMN reductase: ECO55CA74_05715; alkanesulfonate monooxygenase: ECO55CA74_05705.
- Methanesulfonic acid => Sulfite. Methanesulfonic acid + Reduced FMN + Oxygen <=> FMN + Sulfite + H2O + Formaldehyde (R10206, EC 1.14.14.34, 1.14.14.5). Catalysed by FMN reductase: ECO55CA74_05715; alkanesulfonate monooxygenase: ECO55CA74_05705.

## Other genes on the map
- ECO55CA74_14615: sulfate/thiosulfate transporter subunit [K02045; EC 7.3.2.3]
- cysW (ECO55CA74_14620): sulfate/thiosulfate transport system permease protein [K02047]
- tauB (ECO55CA74_02300): taurine transporter ATP-binding subunit [K10831; EC 7.6.2.7]
- tauA (ECO55CA74_02295): taurine transport system substrate-binding protein [K15551]
- ssuC (ECO55CA74_05700): sulfonate transport system permease protein [K15554]
- ssuB (ECO55CA74_05695): aliphatic sulfonates transport ATP-binding subunit [K15555; EC 7.6.2.14]
- ECO55CA74_22635: sulfate transporter subunit [K23163]

## Modules complete in this genome
- Cysteine biosynthesis, serine => cysteine (M00021)
- Assimilatory sulfate reduction, sulfate => H2S (M00176)
